Metabolic pathways - Rhizobium tropici (part 2 of 10)
KEGG pathway rtr01100
Organism: Rhizobium tropici (Prokaryotes > Bacteria > Alphaproteobacteria > Rhizobium)
Genes are placed on KEGG's reference pathway by orthology. The organism may not use every step.

Cobalamin biosynthesis, aerobic, uroporphyrinogen III => precorrin 2 => cobyrinate a,c-diamide (module M00925, complete in this genome)
(3) Precorrin 3A <=> Precorrin 3B. Precorrin 3A + Oxygen + NADH + H+ <=> Precorrin 3B + NAD+ + H2O (R05217, EC 1.14.13.83). Catalysed by precorrin-3B synthase: cobG (RTCIAT899_PC06990).
(4) Precorrin 3B <=> Precorrin 4. S-Adenosyl-L-methionine + Precorrin 3B <=> S-Adenosyl-L-homocysteine + Precorrin 4 (R05180, EC 2.1.1.131). Catalysed by precorrin-3B C17-methyltransferase / cobalt-factor III methyltransferase: cobJ (RTCIAT899_PC07005).
(5) Precorrin 4 <=> Precorrin 5. S-Adenosyl-L-methionine + Precorrin 4 <=> S-Adenosyl-L-homocysteine + Precorrin 5 (R05181, EC 2.1.1.133). Catalysed by precorrin-4/cobalt-precorrin-4 C11-methyltransferase: cobM (RTCIAT899_PC07020).
(6) Precorrin 5 <=> Precorrin 6X. Precorrin 6X + Acetate + S-Adenosyl-L-homocysteine <=> Precorrin 5 + S-Adenosyl-L-methionine + H2O (R05219, EC 2.1.1.152). Catalysed by precorrin-6A synthase: cobF (RTCIAT899_PC06985).
(7) Precorrin 6X <=> Precorrin 6Y. Precorrin 6Y + NADP+ <=> Precorrin 6X + NADPH + H+ (R05150, EC 1.3.1.54). Catalysed by precorrin-6A/cobalt-precorrin-6A reductase: cobK (RTCIAT899_PC07010).
(8) Precorrin 6Y <=> Precorrin 8X. 2 S-Adenosyl-L-methionine + Precorrin 6Y <=> 2 S-Adenosyl-L-homocysteine + Precorrin 8X + CO2 (R05149, EC 2.1.1.132). Catalysed by precorrin-6B C5,15-methyltransferase / cobalt-precorrin-6B C5,C15-methyltransferase: cobL (RTCIAT899_PC07015).
(9) Precorrin 8X <=> Hydrogenobyrinate (R05177, EC 5.4.99.61). Catalysed by precorrin-8X/cobalt-precorrin-8 methylmutase: cobH (RTCIAT899_PC06995).
(10) Hydrogenobyrinate <=> Hydrogenobyrinate a,c diamide. Hydrogenobyrinate + 2 L-Glutamine + 2 ATP + 2 H2O <=> Hydrogenobyrinate a,c diamide + 2 Orthophosphate + 2 L-Glutamate + 2 ADP (R05224, EC 6.3.5.9). Catalysed by cobyrinic acid a,c-diamide synthase: cobB (RTCIAT899_CH10565).
(11) Hydrogenobyrinate a,c diamide <=> Cob(II)yrinate a,c diamide. Hydrogenobyrinate a,c diamide + Cobalt ion + ATP + H2O <=> Cob(II)yrinate a,c diamide + Orthophosphate + ADP + H+ (R05227, EC 6.6.1.2). Catalysed by cobaltochelatase CobN: cobN (RTCIAT899_CH10615); cobaltochelatase CobS: cobS2 (RTCIAT899_CH16490); cobaltochelatase CobT: cobT2 (RTCIAT899_CH16485).

Histidine biosynthesis, PRPP => histidine (module M00026, complete in this genome)
(1) 5-Phospho-alpha-D-ribose 1-diphosphate <=> 1-(5-Phospho-D-ribosyl)-ATP. 1-(5-Phospho-D-ribosyl)-ATP + Diphosphate <=> ATP + 5-Phospho-alpha-D-ribose 1-diphosphate (R01071, EC 2.4.2.17). Catalysed by ATP phosphoribosyltransferase: hisG (RTCIAT899_CH03935); ATP phosphoribosyltransferase regulatory subunit: RTCIAT899_CH03930.
(2) 1-(5-Phospho-D-ribosyl)-ATP <=> Phosphoribosyl-AMP. 1-(5-Phospho-D-ribosyl)-ATP + H2O <=> Phosphoribosyl-AMP + Diphosphate (R04035, EC 3.6.1.31). Catalysed by phosphoribosyl-ATP pyrophosphohydrolase: hisE (RTCIAT899_CH00225).
(3) Phosphoribosyl-AMP <=> 5-(5-Phospho-D-ribosylaminoformimino)-1-(5-phosphoribosyl)-imidazole-4-carboxamide. Phosphoribosyl-AMP + H2O <=> 5-(5-Phospho-D-ribosylaminoformimino)-1-(5-phosphoribosyl)-imidazole-4-carboxamide (R04037, EC 3.5.4.19). Catalysed by phosphoribosyl-AMP cyclohydrolase: hisI (RTCIAT899_CH09380).
(4) 5-(5-Phospho-D-ribosylaminoformimino)-1-(5-phosphoribosyl)-imidazole-4-carboxamide <=> N-(5'-Phospho-D-1'-ribulosylformimino)-5-amino-1-(5''-phospho-D-ribosyl)-4-imidazolecarboxamide (R04640, EC 5.3.1.16). Catalysed by phosphoribosylformimino-5-aminoimidazole carboxamide ribotide isomerase: hisA (RTCIAT899_CH00235).
(5) N-(5'-Phospho-D-1'-ribulosylformimino)-5-amino-1-(5''-phospho-D-ribosyl)-4-imidazolecarboxamide <=> D-erythro-1-(Imidazol-4-yl)glycerol 3-phosphate. N-(5'-Phospho-D-1'-ribulosylformimino)-5-amino-1-(5''-phospho-D-ribosyl)-4-imidazolecarboxamide + L-Glutamine <=> D-erythro-1-(Imidazol-4-yl)glycerol 3-phosphate + 1-(5'-Phosphoribosyl)-5-amino-4-imidazolecarboxamide + L-Glutamate (R04558, EC 4.3.2.10). Catalysed by imidazole glycerol-phosphate synthase subunit HisF: hisF (RTCIAT899_CH00230); imidazole glycerol-phosphate synthase subunit HisH: hisH (RTCIAT899_CH00240).
(6) D-erythro-1-(Imidazol-4-yl)glycerol 3-phosphate <=> 3-(Imidazol-4-yl)-2-oxopropyl phosphate. D-erythro-1-(Imidazol-4-yl)glycerol 3-phosphate <=> 3-(Imidazol-4-yl)-2-oxopropyl phosphate + H2O (R03457, EC 4.2.1.19). Catalysed by imidazoleglycerol-phosphate dehydratase: hisB (RTCIAT899_CH00250).
(7) 3-(Imidazol-4-yl)-2-oxopropyl phosphate <=> L-Histidinol phosphate. L-Histidinol phosphate + 2-Oxoglutarate <=> 3-(Imidazol-4-yl)-2-oxopropyl phosphate + L-Glutamate (R03243, EC 2.6.1.9). Catalysed by histidinol-phosphate aminotransferase: hisC1 (RTCIAT899_CH04905), RTCIAT899_CH05665, hisC2 (RTCIAT899_CH16435), y4wE (RTCIAT899_PB00575).
(8) L-Histidinol phosphate <=> L-Histidinol. L-Histidinol phosphate + H2O <=> L-Histidinol + Orthophosphate (R03013, EC 3.1.3.15). Catalysed by histidinol-phosphatase: RTCIAT899_CH15210.
(9) L-Histidinol <=> L-Histidinal. L-Histidinol + NAD+ <=> L-Histidinal + NADH + H+ (R03012, EC 1.1.1.23). Catalysed by histidinol dehydrogenase: hisD (RTCIAT899_CH15865).
(10) L-Histidinal <=> L-Histidine. L-Histidinal + H2O + NAD+ <=> L-Histidine + NADH + H+ (R01163, EC 1.1.1.23). Catalysed by histidinol dehydrogenase: hisD.

Lysine biosynthesis, succinyl-DAP pathway, aspartate => lysine (module M00016, complete in this genome)
(1) L-Aspartate <=> 4-Phospho-L-aspartate. ATP + L-Aspartate <=> ADP + 4-Phospho-L-aspartate (R00480, EC 2.7.2.4). Catalysed by aspartate kinase: RTCIAT899_CH16150.
(2) 4-Phospho-L-aspartate <=> L-Aspartate 4-semialdehyde. L-Aspartate 4-semialdehyde + Orthophosphate + NADP+ <=> 4-Phospho-L-aspartate + NADPH + H+ (R02291, EC 1.2.1.11). Catalysed by aspartate-semialdehyde dehydrogenase: asd (RTCIAT899_CH18605).
(3) L-Aspartate 4-semialdehyde <=> (2S,4S)-4-Hydroxy-2,3,4,5-tetrahydrodipicolinate. L-Aspartate 4-semialdehyde + Pyruvate <=> (2S,4S)-4-Hydroxy-2,3,4,5-tetrahydrodipicolinate + H2O (R10147, EC 4.3.3.7). Catalysed by 4-hydroxy-tetrahydrodipicolinate synthase: RTCIAT899_CH04620, RTCIAT899_CH05775, RTCIAT899_CH07610, RTCIAT899_PC00200, RTCIAT899_PC03575, RTCIAT899_PC03660, RTCIAT899_PC06350.
(4) (2S,4S)-4-Hydroxy-2,3,4,5-tetrahydrodipicolinate <=> 2,3,4,5-Tetrahydrodipicolinate. 2,3,4,5-Tetrahydrodipicolinate + NAD+ + H2O <=> (2S,4S)-4-Hydroxy-2,3,4,5-tetrahydrodipicolinate + NADH + H+ (R04198, EC 1.17.1.8). Catalysed by 4-hydroxy-tetrahydrodipicolinate reductase: dapB (RTCIAT899_CH01080). Alternatively: 2,3,4,5-Tetrahydrodipicolinate + NADP+ + H2O <=> (2S,4S)-4-Hydroxy-2,3,4,5-tetrahydrodipicolinate + NADPH + H+ (R04199, EC 1.17.1.8). Catalysed by 4-hydroxy-tetrahydrodipicolinate reductase: dapB.
(5) 2,3,4,5-Tetrahydrodipicolinate <=> N-Succinyl-2-L-amino-6-oxoheptanedioate. Succinyl-CoA + 2,3,4,5-Tetrahydrodipicolinate + H2O <=> CoA + N-Succinyl-2-L-amino-6-oxoheptanedioate (R04365, EC 2.3.1.117). Catalysed by 2,3,4,5-tetrahydropyridine-2,6-dicarboxylate N-succinyltransferase: dapD (RTCIAT899_CH02520).
(6) N-Succinyl-2-L-amino-6-oxoheptanedioate <=> N-Succinyl-LL-2,6-diaminoheptanedioate. N-Succinyl-LL-2,6-diaminoheptanedioate + 2-Oxoglutarate <=> N-Succinyl-2-L-amino-6-oxoheptanedioate + L-Glutamate (R04475, EC 2.6.1.17). Catalysed by acetylornithine/N-succinyldiaminopimelate aminotransferase: RTCIAT899_CH02880.
(7) N-Succinyl-LL-2,6-diaminoheptanedioate <=> LL-2,6-Diaminoheptanedioate. N-Succinyl-LL-2,6-diaminoheptanedioate + H2O <=> Succinate + LL-2,6-Diaminoheptanedioate (R02734, EC 3.5.1.18). Catalysed by succinyl-diaminopimelate desuccinylase: dapE (RTCIAT899_CH02515).
(8) LL-2,6-Diaminoheptanedioate <=> meso-2,6-Diaminoheptanedioate (R02735, EC 5.1.1.7). Catalysed by diaminopimelate epimerase: dapF (RTCIAT899_CH17140).
(9) meso-2,6-Diaminoheptanedioate <=> L-Lysine. meso-2,6-Diaminoheptanedioate <=> L-Lysine + CO2 (R00451, EC 4.1.1.20). Catalysed by diaminopimelate decarboxylase: lysA (RTCIAT899_CH16365), RTCIAT899_PC01140, RTCIAT899_PC05635.

Deoxyribonucleotide biosynthesis, ADP/GDP/CDP/UDP => dATP/dGTP/dCTP/dUTP (module M00053, complete in this genome)
(1) ADP <=> dADP. dADP + Thioredoxin disulfide + H2O <=> Thioredoxin + ADP (R02017, EC 1.17.4.1). Catalysed by ribonucleoside-diphosphate reductase alpha chain: RTCIAT899_CH07660, RTCIAT899_PC03995; ribonucleoside-diphosphate reductase beta chain: RTCIAT899_PC04000.
(2) dADP <=> dATP. ATP + dADP <=> ADP + dATP (R01137, EC 2.7.4.6). Catalysed by nucleoside-diphosphate kinase: RTCIAT899_CH06255.
(3) New starting compound: GDP <=> dGDP. dGDP + Thioredoxin disulfide + H2O <=> GDP + Thioredoxin (R02019, EC 1.17.4.1). Catalysed by ribonucleoside-diphosphate reductase alpha chain: RTCIAT899_CH07660, RTCIAT899_PC03995; ribonucleoside-diphosphate reductase beta chain: RTCIAT899_PC04000.
(4) dGDP <=> dGTP. ATP + dGDP <=> ADP + dGTP (R01857, EC 2.7.4.6). Catalysed by nucleoside-diphosphate kinase: RTCIAT899_CH06255.
(5) New starting compound: CDP <=> dCDP. dCDP + Thioredoxin disulfide + H2O <=> Thioredoxin + CDP (R02024, EC 1.17.4.1). Catalysed by ribonucleoside-diphosphate reductase alpha chain: RTCIAT899_CH07660, RTCIAT899_PC03995; ribonucleoside-diphosphate reductase beta chain: RTCIAT899_PC04000.
(6) dCDP <=> dCTP. ATP + dCDP <=> ADP + dCTP (R02326, EC 2.7.4.6). Catalysed by nucleoside-diphosphate kinase: RTCIAT899_CH06255.
(7) New starting compound: UDP <=> dUDP. dUDP + Thioredoxin disulfide + H2O <=> Thioredoxin + UDP (R02018, EC 1.17.4.1). Catalysed by ribonucleoside-diphosphate reductase alpha chain: RTCIAT899_CH07660, RTCIAT899_PC03995; ribonucleoside-diphosphate reductase beta chain: RTCIAT899_PC04000.
(8) dUDP <=> dUTP. ATP + dUDP <=> ADP + dUTP (R02331, EC 2.7.4.6). Catalysed by nucleoside-diphosphate kinase: RTCIAT899_CH06255.

PreQ1 biosynthesis, GTP => 7-Aminomethyl-7-deazaguanine (module M00988, complete in this genome)
(1) GTP <=> Formamidopyrimidine nucleoside triphosphate. Reaction R00428 (folE, RTCIAT899_PA00465), as in step 1 of module M00126.
(2) Formamidopyrimidine nucleoside triphosphate <=> 2,5-Diaminopyrimidine nucleoside triphosphate. Reaction R05046 (folE, RTCIAT899_PA00465), as in step 2 of module M00126.
(3) 2,5-Diaminopyrimidine nucleoside triphosphate <=> 2,5-Diamino-6-(5'-triphosphoryl-3',4'-trihydroxy-2'-oxopentyl)-amino-4-oxopyrimidine. Reaction R05048 (folE, RTCIAT899_PA00465), as in step 3 of module M00126.
(4) 2,5-Diamino-6-(5'-triphosphoryl-3',4'-trihydroxy-2'-oxopentyl)-amino-4-oxopyrimidine <=> 7,8-Dihydroneopterin 3'-triphosphate. Reaction R04639 (folE, RTCIAT899_PA00465), as in step 4 of module M00126.
(5) 7,8-Dihydroneopterin 3'-triphosphate <=> 6-Carboxy-5,6,7,8-tetrahydropterin. 7,8-Dihydroneopterin 3'-triphosphate + H2O <=> 6-Carboxy-5,6,7,8-tetrahydropterin + Acetaldehyde + Triphosphate (R09959, EC 4.1.2.50). Catalysed by 6-pyruvoyltetrahydropterin/6-carboxytetrahydropterin synthase: queD (RTCIAT899_PC05460).
(6) 6-Carboxy-5,6,7,8-tetrahydropterin <=> 7-Carboxy-7-carbaguanine. 6-Carboxy-5,6,7,8-tetrahydropterin <=> 7-Carboxy-7-carbaguanine + Ammonia (R10002, EC 4.3.99.3). Catalysed by 7-carboxy-7-deazaguanine synthase: queE (RTCIAT899_PC05455).
(7) 7-Carboxy-7-carbaguanine <=> 7-Cyano-7-carbaguanine. 2 ATP + Ammonia + 7-Carboxy-7-carbaguanine <=> 2 AMP + 2 Diphosphate + 7-Cyano-7-carbaguanine (R09978, EC 6.3.4.20). Catalysed by 7-cyano-7-deazaguanine synthase: RTCIAT899_PC05465.
(8) 7-Cyano-7-carbaguanine <=> 7-Aminomethyl-7-carbaguanine. 7-Aminomethyl-7-carbaguanine + 2 NADP+ <=> 7-Cyano-7-carbaguanine + 2 NADPH + 2 H+ (R07605, EC 1.7.1.13). Catalysed by 7-cyano-7-deazaguanine reductase: queF (RTCIAT899_CH12925).

Shikimate pathway, phosphoenolpyruvate + erythrose-4P => chorismate (module M00022, complete in this genome)
(1) Phosphoenolpyruvate + D-Erythrose 4-phosphate <=> 2-Dehydro-3-deoxy-D-arabino-heptonate 7-phosphate. Phosphoenolpyruvate + D-Erythrose 4-phosphate + H2O <=> 2-Dehydro-3-deoxy-D-arabino-heptonate 7-phosphate + Orthophosphate (R01826, EC 2.5.1.54). Catalysed by 3-deoxy-7-phosphoheptulonate synthase: RTCIAT899_CH04875, RTCIAT899_CH10165.
(2) 2-Dehydro-3-deoxy-D-arabino-heptonate 7-phosphate <=> 3-Dehydroquinate. 2-Dehydro-3-deoxy-D-arabino-heptonate 7-phosphate <=> 3-Dehydroquinate + Orthophosphate (R03083, EC 4.2.3.4). Catalysed by 3-dehydroquinate synthase: aroB (RTCIAT899_CH16510).
(3) 3-Dehydroquinate <=> 3-Dehydroshikimate. 3-Dehydroquinate <=> 3-Dehydroshikimate + H2O (R03084, EC 4.2.1.10). Catalysed by 3-dehydroquinate dehydratase II: aroQ1 (RTCIAT899_CH07230), aroQ2 (RTCIAT899_PC07915).
(4) 3-Dehydroshikimate <=> Shikimate. Shikimate + NADP+ <=> 3-Dehydroshikimate + NADPH + H+ (R02413, EC 1.1.1.25). Catalysed by shikimate dehydrogenase: aroE (RTCIAT899_CH00015).
(5) Shikimate <=> Shikimate 3-phosphate. ATP + Shikimate <=> ADP + Shikimate 3-phosphate (R02412, EC 2.7.1.71). Catalysed by shikimate kinase: RTCIAT899_CH16515.
(6) Shikimate 3-phosphate <=> 5-O-(1-Carboxyvinyl)-3-phosphoshikimate. Phosphoenolpyruvate + Shikimate 3-phosphate <=> Orthophosphate + 5-O-(1-Carboxyvinyl)-3-phosphoshikimate (R03460, EC 2.5.1.19). Catalysed by 3-phosphoshikimate 1-carboxyvinyltransferase: aroA (RTCIAT899_CH04255).
(7) 5-O-(1-Carboxyvinyl)-3-phosphoshikimate <=> Chorismate. 5-O-(1-Carboxyvinyl)-3-phosphoshikimate <=> Chorismate + Orthophosphate (R01714, EC 4.2.3.5). Catalysed by chorismate synthase: aroC (RTCIAT899_CH04475).

UDP-MurNAc biosynthesis, Fru-6P => UDP-MurNAc (module M00995, complete in this genome)
(1) D-Fructose 6-phosphate <=> D-Glucosamine 6-phosphate. L-Glutamine + D-Fructose 6-phosphate <=> L-Glutamate + D-Glucosamine 6-phosphate (R00768, EC 2.6.1.16). Catalysed by glutamine---fructose-6-phosphate transaminase (isomerizing): glmS (RTCIAT899_CH08855), RTCIAT899_CH17900, nodM (RTCIAT899_PB02710).
(2) D-Glucosamine 6-phosphate <=> alpha-D-Glucosamine 1-phosphate. alpha-D-Glucosamine 1-phosphate <=> D-Glucosamine 6-phosphate (R02060, EC 5.4.2.10). Catalysed by phosphoglucosamine mutase: glmM (RTCIAT899_CH14575).
(3) alpha-D-Glucosamine 1-phosphate <=> N-Acetyl-alpha-D-glucosamine 1-phosphate. Acetyl-CoA + alpha-D-Glucosamine 1-phosphate <=> CoA + N-Acetyl-alpha-D-glucosamine 1-phosphate (R05332, EC 2.3.1.157). Catalysed by bifunctional UDP-N-acetylglucosamine pyrophosphorylase / glucosamine-1-phosphate N-acetyltransferase: glmU (RTCIAT899_CH08850).
(4) N-Acetyl-alpha-D-glucosamine 1-phosphate <=> UDP-N-acetyl-alpha-D-glucosamine. UTP + N-Acetyl-alpha-D-glucosamine 1-phosphate <=> Diphosphate + UDP-N-acetyl-alpha-D-glucosamine (R00416, EC 2.7.7.23). Catalysed by bifunctional UDP-N-acetylglucosamine pyrophosphorylase / glucosamine-1-phosphate N-acetyltransferase: glmU.
(5) UDP-N-acetyl-alpha-D-glucosamine <=> UDP-N-acetyl-3-(1-carboxyvinyl)-D-glucosamine. Phosphoenolpyruvate + UDP-N-acetyl-alpha-D-glucosamine <=> UDP-N-acetyl-3-(1-carboxyvinyl)-D-glucosamine + Orthophosphate (R00660, EC 2.5.1.7). Catalysed by UDP-N-acetylglucosamine 1-carboxyvinyltransferase: RTCIAT899_CH00725, RTCIAT899_CH15875, RTCIAT899_PC03305.
(6) UDP-N-acetyl-3-(1-carboxyvinyl)-D-glucosamine <=> UDP-N-acetylmuramate. UDP-N-acetylmuramate + NAD+ <=> UDP-N-acetyl-3-(1-carboxyvinyl)-D-glucosamine + NADH + H+ (R03191, EC 1.3.1.98). Catalysed by UDP-N-acetylmuramate dehydrogenase: murB (RTCIAT899_CH11350). Alternatively: UDP-N-acetylmuramate + NADP+ <=> UDP-N-acetyl-3-(1-carboxyvinyl)-D-glucosamine + NADPH + H+ (R03192, EC 1.3.1.98). Catalysed by UDP-N-acetylmuramate dehydrogenase: murB.

Tryptophan biosynthesis, chorismate => tryptophan (module M00023, complete in this genome)
(1) Chorismate <=> Anthranilate. Chorismate + Ammonia <=> Anthranilate + Pyruvate + H2O (R00985, EC 4.1.3.27). Catalysed by anthranilate synthase: RTCIAT899_CH12950. Alternatively: Chorismate + L-Glutamine <=> Anthranilate + Pyruvate + L-Glutamate (R00986, EC 4.1.3.27). Catalysed by anthranilate synthase: RTCIAT899_CH12950.
(2) Anthranilate <=> N-(5-Phospho-D-ribosyl)anthranilate. N-(5-Phospho-D-ribosyl)anthranilate + Diphosphate <=> Anthranilate + 5-Phospho-alpha-D-ribose 1-diphosphate (R01073, EC 2.4.2.18). Catalysed by anthranilate phosphoribosyltransferase: trpD (RTCIAT899_CH09210).
(3) N-(5-Phospho-D-ribosyl)anthranilate <=> 1-(2-Carboxyphenylamino)-1-deoxy-D-ribulose 5-phosphate (R03509, EC 5.3.1.24). Catalysed by phosphoribosylanthranilate isomerase: trpF (RTCIAT899_CH00120).
(4) 1-(2-Carboxyphenylamino)-1-deoxy-D-ribulose 5-phosphate <=> Indoleglycerol phosphate. 1-(2-Carboxyphenylamino)-1-deoxy-D-ribulose 5-phosphate <=> Indoleglycerol phosphate + CO2 + H2O (R03508, EC 4.1.1.48). Catalysed by indole-3-glycerol phosphate synthase: trpC (RTCIAT899_CH09215).
(5) Indoleglycerol phosphate <=> L-Tryptophan. L-Serine + Indoleglycerol phosphate <=> L-Tryptophan + D-Glyceraldehyde 3-phosphate + H2O (R02722, EC 4.2.1.20). Catalysed by tryptophan synthase alpha chain: trpA (RTCIAT899_CH00130); tryptophan synthase beta chain: trpB (RTCIAT899_CH00125).

Ornithine biosynthesis, glutamate => ornithine (module M00028, complete in this genome)
(1) L-Glutamate <=> N-Acetyl-L-glutamate. Acetyl-CoA + L-Glutamate <=> CoA + N-Acetyl-L-glutamate (R00259, EC 2.3.1.1). Catalysed by glutamate N-acetyltransferase / amino-acid N-acetyltransferase: argJ (RTCIAT899_CH16220).
(2) N-Acetyl-L-glutamate <=> N-Acetyl-L-glutamate 5-phosphate. ATP + N-Acetyl-L-glutamate <=> ADP + N-Acetyl-L-glutamate 5-phosphate (R02649, EC 2.7.2.8). Catalysed by acetylglutamate kinase: argB (RTCIAT899_CH02545).
(3) N-Acetyl-L-glutamate 5-phosphate <=> N-Acetyl-L-glutamate 5-semialdehyde. N-Acetyl-L-glutamate 5-semialdehyde + Orthophosphate + NADP+ <=> N-Acetyl-L-glutamate 5-phosphate + NADPH + H+ (R03443, EC 1.2.1.38). Catalysed by N-acetyl-gamma-glutamyl-phosphate reductase: argC (RTCIAT899_CH06645).
(4) N-Acetyl-L-glutamate 5-semialdehyde <=> N-Acetylornithine. N-Acetylornithine + 2-Oxoglutarate <=> N-Acetyl-L-glutamate 5-semialdehyde + L-Glutamate (R02283, EC 2.6.1.11). Catalysed by acetylornithine/N-succinyldiaminopimelate aminotransferase: RTCIAT899_CH02880.
(5) N-Acetylornithine <=> L-Ornithine. N-Acetylornithine + H2O <=> Acetate + L-Ornithine (R00669, EC 3.5.1.16). Catalysed by acetylornithine deacetylase: argE (RTCIAT899_PC08320). Alternatively: N-Acetylornithine + L-Glutamate <=> L-Ornithine + N-Acetyl-L-glutamate (R02282, EC 2.3.1.35). Catalysed by glutamate N-acetyltransferase / amino-acid N-acetyltransferase: argJ.

Pyrimidine degradation, uracil => beta-alanine, thymine => 3-aminoisobutanoate (module M00046, complete in this genome)
(1) Uracil <=> 5,6-Dihydrouracil. 5,6-Dihydrouracil + NAD+ <=> Uracil + NADH + H+ (R00977, EC 1.3.1.1). Catalysed by dihydropyrimidine dehydrogenase (NAD+) subunit PreT: RTCIAT899_CH13735; dihydropyrimidine dehydrogenase (NAD+) subunit PreA: RTCIAT899_CH13740.
(2) 5,6-Dihydrouracil <=> 3-Ureidopropionate. 5,6-Dihydrouracil + H2O <=> 3-Ureidopropionate (R02269, EC 3.5.2.2). Catalysed by dihydropyrimidinase: hydA (RTCIAT899_CH13755).
(3) 3-Ureidopropionate <=> beta-Alanine. 3-Ureidopropionate + H2O <=> beta-Alanine + CO2 + Ammonia (R00905, EC 3.5.1.6). Catalysed by beta-ureidopropionase / N-carbamoyl-L-amino-acid hydrolase: RTCIAT899_CH02175, RTCIAT899_CH13750.
(4) New starting compound: Thymine <=> (R)-5,6-Dihydrothymine. (R)-5,6-Dihydrothymine + NAD+ <=> Thymine + NADH + H+ (R11026, EC 1.3.1.1). Catalysed by dihydropyrimidine dehydrogenase (NAD+) subunit PreT: RTCIAT899_CH13735; dihydropyrimidine dehydrogenase (NAD+) subunit PreA: RTCIAT899_CH13740.
(5) (R)-5,6-Dihydrothymine <=> (R)-3-Ureidoisobutyrate. (R)-5,6-Dihydrothymine + H2O <=> (R)-3-Ureidoisobutyrate (R03055, EC 3.5.2.2). Catalysed by dihydropyrimidinase: hydA.
(6) (R)-3-Ureidoisobutyrate <=> (R)-3-Amino-2-methylpropanoate. (R)-3-Ureidoisobutyrate + H2O <=> (R)-3-Amino-2-methylpropanoate + CO2 + Ammonia (R04666, EC 3.5.1.6). Catalysed by beta-ureidopropionase / N-carbamoyl-L-amino-acid hydrolase: RTCIAT899_CH02175, RTCIAT899_CH13750.

Glyoxylate cycle (module M00012, complete in this genome)
(1) Acetyl-CoA + Oxaloacetate <=> Citrate. Reaction R00351 (gltA, RTCIAT899_CH09250, RTCIAT899_CH09255, pcsA), as in step 1 of module M00009.
(2) Citrate <=> cis-Aconitate. Reaction R01325 (acnA), as in step 2 of module M00009.
(3) cis-Aconitate <=> Isocitrate. Reaction R01900 (acnA), as in step 2 of module M00009.
(4) Isocitrate <=> Glyoxylate. Isocitrate <=> Succinate + Glyoxylate (R00479, EC 4.1.3.1). Catalysed by isocitrate/methylisocitrate lyase: RTCIAT899_PB02170, aceA (RTCIAT899_PC03535).
(5) Acetyl-CoA + Glyoxylate <=> (S)-Malate. (S)-Malate + CoA <=> Acetyl-CoA + H2O + Glyoxylate (R00472, EC 2.3.3.9). Catalysed by malate synthase: glcB (RTCIAT899_CH00280).
(6) (S)-Malate <=> Oxaloacetate. Reaction R00342 (mdh), as in step 10 of module M00009.

Glycolysis, core module involving three-carbon compounds (module M00002, complete in this genome)
(1) Glycerone phosphate <=> D-Glyceraldehyde 3-phosphate. D-Glyceraldehyde 3-phosphate <=> Glycerone phosphate (R01015, EC 5.3.1.1). Catalysed by triosephosphate isomerase (TIM): tpiA1 (RTCIAT899_CH09305), tpiA3 (RTCIAT899_PC06395).
(2) D-Glyceraldehyde 3-phosphate <=> 3-Phospho-D-glyceroyl phosphate. D-Glyceraldehyde 3-phosphate + Orthophosphate + NAD+ <=> 3-Phospho-D-glyceroyl phosphate + NADH + H+ (R01061, EC 1.2.1.12). Catalysed by glyceraldehyde 3-phosphate dehydrogenase (phosphorylating): gap (RTCIAT899_CH14795).
(3) 3-Phospho-D-glyceroyl phosphate <=> 3-Phospho-D-glycerate. ATP + 3-Phospho-D-glycerate <=> ADP + 3-Phospho-D-glyceroyl phosphate (R01512, EC 2.7.2.3). Catalysed by phosphoglycerate kinase: pgk (RTCIAT899_CH14805).
(4) 3-Phospho-D-glycerate <=> 2-Phospho-D-glycerate. 2-Phospho-D-glycerate <=> 3-Phospho-D-glycerate (R01518, EC 5.4.2.11). Catalysed by 2,3-bisphosphoglycerate-dependent phosphoglycerate mutase: RTCIAT899_CH01075, RTCIAT899_CH06105.
(5) 2-Phospho-D-glycerate <=> Phosphoenolpyruvate. 2-Phospho-D-glycerate <=> Phosphoenolpyruvate + H2O (R00658, EC 4.2.1.11). Catalysed by enolase 1/2/3: eno (RTCIAT899_CH08585).
(6) Phosphoenolpyruvate <=> Pyruvate. ATP + Pyruvate <=> ADP + Phosphoenolpyruvate (R00200, EC 2.7.1.40). Catalysed by pyruvate kinase: pyk (RTCIAT899_CH14970).

Threonine biosynthesis, aspartate => homoserine => threonine (module M00018, complete in this genome)
(1) L-Aspartate <=> 4-Phospho-L-aspartate. Reaction R00480 (RTCIAT899_CH16150), as in step 1 of module M00016.
(2) 4-Phospho-L-aspartate <=> L-Aspartate 4-semialdehyde. Reaction R02291 (asd), as in step 2 of module M00016.
(3) L-Aspartate 4-semialdehyde <=> L-Homoserine. L-Homoserine + NAD+ <=> L-Aspartate 4-semialdehyde + NADH + H+ (R01773, EC 1.1.1.3). Catalysed by homoserine dehydrogenase: metM (RTCIAT899_CH08075). Alternatively: L-Homoserine + NADP+ <=> L-Aspartate 4-semialdehyde + NADPH + H+ (R01775, EC 1.1.1.3). Catalysed by homoserine dehydrogenase: metM.
(4) L-Homoserine <=> O-Phospho-L-homoserine. ATP + L-Homoserine <=> ADP + O-Phospho-L-homoserine (R01771, EC 2.7.1.39). Catalysed by homoserine kinase type II: thrB (RTCIAT899_CH04600).
(5) O-Phospho-L-homoserine <=> L-Threonine. O-Phospho-L-homoserine + H2O <=> L-Threonine + Orthophosphate (R01466, EC 4.2.3.1). Catalysed by threonine synthase: thrC (RTCIAT899_CH04710), RTCIAT899_PC00570.

Nicotinate degradation, nicotinate => fumarate (module M00622, complete in this genome)
(1) Nicotinate <=> 6-Hydroxynicotinate. Nicotinate + H2O + 2 Ferricytochrome <=> 6-Hydroxynicotinate + 2 Ferrocytochrome + 2 H+ (R09473, EC 1.17.2.1). Catalysed by nicotinate dehydrogenase subunit A: RTCIAT899_PC08605; nicotinate dehydrogenase subunit B: RTCIAT899_PC08610.
(2) 6-Hydroxynicotinate <=> 2,5-Dihydroxypyridine. 6-Hydroxynicotinate + NADH + Oxygen + H+ <=> 2,5-Dihydroxypyridine + NAD+ + CO2 + H2O (R08764, EC 1.14.13.114). Catalysed by 6-hydroxynicotinate 3-monooxygenase: RTCIAT899_PC08600.
(3) 2,5-Dihydroxypyridine <=> N-Formylmaleamic acid. 2,5-Dihydroxypyridine + Oxygen <=> N-Formylmaleamic acid (R09125, EC 1.13.11.9). Catalysed by 2,5-dihydroxypyridine 5,6-dioxygenase: RTCIAT899_PC08580.
(4) N-Formylmaleamic acid <=> Maleamate. N-Formylmaleamic acid + H2O <=> Maleamate + Formate (R09126, EC 3.5.1.106). Catalysed by N-formylmaleamate deformylase: RTCIAT899_PC08595.
(5) Maleamate <=> Maleic acid. Maleic acid + Ammonia <=> Maleamate + H2O (R03540, EC 3.5.1.107). Catalysed by maleamate amidohydrolase: RTCIAT899_PC08585.
(6) Maleic acid <=> Fumarate (R01087, EC 5.2.1.1). Catalysed by maleate isomerase: RTCIAT899_PC00225, RTCIAT899_PC08590.

Pyrimidine deoxyribonucleotide biosynthesis, UDP => dTTP (module M00938, complete in this genome)
(1) UDP <=> dUDP. Reaction R02018 (RTCIAT899_CH07660, RTCIAT899_PC03995, RTCIAT899_PC04000), as in step 7 of module M00053.
(2) dUDP <=> dUTP. Reaction R02331 (RTCIAT899_CH06255), as in step 8 of module M00053.
(3) dUTP <=> dUMP. dUTP + H2O <=> dUMP + Diphosphate (R02100, EC 3.6.1.23). Catalysed by dUTP diphosphatase: RTCIAT899_CH02040.
(4) dUMP <=> dTMP. dUMP + 5,10-Methylenetetrahydrofolate <=> Dihydrofolate + dTMP (R02101, EC 2.1.1.45). Catalysed by thymidylate synthase: thyA (RTCIAT899_CH11080).
(5) dTMP <=> dTDP. ATP + dTMP <=> ADP + dTDP (R02094, EC 2.7.4.9). Catalysed by dTMP kinase: tmk (RTCIAT899_CH09140).
(6) dTDP <=> dTTP. ATP + dTDP <=> ADP + dTTP (R02093, EC 2.7.4.6). Catalysed by nucleoside-diphosphate kinase: RTCIAT899_CH06255.

Betaine degradation, bacteria, betaine => pyruvate (module M00975, complete in this genome)
(1) Betaine <=> N,N-Dimethylglycine. Betaine + NADH + H+ + Oxygen <=> N,N-Dimethylglycine + NAD+ + Formaldehyde + H2O (R13016, EC 1.14.13.251). Catalysed by glycine betaine monooxygenase A: RTCIAT899_CH04350; glycine betaine monooxygenase B: RTCIAT899_CH04355.
(2) N,N-Dimethylglycine <=> Sarcosine. N,N-Dimethylglycine + Tetrahydrofolate + Electron-transferring flavoprotein <=> Sarcosine + 5,10-Methylenetetrahydrofolate + Reduced electron-transferring flavoprotein (R01565, EC 1.5.8.4). Catalysed by dimethylglycine dehydrogenase: RTCIAT899_CH13890.
(3) Sarcosine <=> Glycine. Sarcosine + H2O + Oxygen <=> Glycine + Formaldehyde + Hydrogen peroxide (R00610, EC 1.5.3.1). Catalysed by sarcosine oxidase: RTCIAT899_PC06910; sarcosine oxidase, subunit alpha: RTCIAT899_CH15330; sarcosine oxidase, subunit beta: RTCIAT899_CH15345; sarcosine oxidase, subunit delta: RTCIAT899_CH15335; sarcosine oxidase, subunit gamma: RTCIAT899_CH15325. Alternatively: Sarcosine + Tetrahydrofolate + Oxygen <=> Glycine + 5,10-Methylenetetrahydrofolate + Hydrogen peroxide (R12967, EC 1.5.3.24). Catalysed by sarcosine oxidase, subunit alpha: RTCIAT899_CH15330; sarcosine oxidase, subunit beta: RTCIAT899_CH15345; sarcosine oxidase, subunit delta: RTCIAT899_CH15335; sarcosine oxidase, subunit gamma: RTCIAT899_CH15325.
(4) Glycine <=> L-Serine. 5,10-Methylenetetrahydrofolate + Glycine + H2O <=> Tetrahydrofolate + L-Serine (R00945, EC 2.1.2.1). Catalysed by glycine hydroxymethyltransferase: glyA (RTCIAT899_CH06460).
(5) L-Serine <=> Pyruvate. L-Serine <=> Pyruvate + Ammonia (R00220, EC 4.3.1.17, 4.3.1.19). Catalysed by L-serine dehydratase: RTCIAT899_CH09440; threonine dehydratase: ilvA (RTCIAT899_CH07695), RTCIAT899_CH09795, RTCIAT899_CH14955, eutB2 (RTCIAT899_PB01885), eutB1 (RTCIAT899_PC08150).

Adenine ribonucleotide degradation, AMP => Urate (module M00958, complete in this genome)
(1) AMP <=> IMP. Reaction R00181. No gene is listed for this step.
(2) IMP <=> Inosine. IMP + H2O <=> Inosine + Orthophosphate (R01126, EC 3.1.3.5). Catalysed by 5'/3'-nucleotidase: surE (RTCIAT899_CH07940); 5'-nucleotidase / UDP-sugar diphosphatase: RTCIAT899_CH15090.
(3) From the substrate of step 1: AMP <=> Adenosine. AMP + H2O <=> Adenosine + Orthophosphate (R00183, EC 3.1.3.5). Catalysed by 5'/3'-nucleotidase: surE; 5'-nucleotidase / UDP-sugar diphosphatase: RTCIAT899_CH15090.
(4) Adenosine <=> Inosine. Adenosine + H2O <=> Inosine + Ammonia (R01560, EC 3.5.4.4). Catalysed by adenosine deaminase: add (RTCIAT899_CH01300); purine-nucleoside/S-methyl-5'-thioadenosine phosphorylase / adenosine deaminase: RTCIAT899_CH12665.
(5) Inosine <=> Hypoxanthine. Inosine + Orthophosphate <=> Hypoxanthine + alpha-D-Ribose 1-phosphate (R01863, EC 2.4.2.1). Catalysed by purine-nucleoside phosphorylase: RTCIAT899_CH01275; purine-nucleoside/S-methyl-5'-thioadenosine phosphorylase / adenosine deaminase: RTCIAT899_CH12665.
(6) Hypoxanthine <=> Xanthine. Hypoxanthine + NAD+ + H2O <=> Xanthine + NADH + H+ (R01768, EC 1.17.1.4). Catalysed by xanthine dehydrogenase YagR molybdenum-binding subunit: yagR (RTCIAT899_PA00145), RTCIAT899_PC07525; xanthine dehydrogenase YagS FAD-binding subunit: yagS (RTCIAT899_PA00140), RTCIAT899_PC07530; xanthine dehydrogenase small subunit: xdhA1 (RTCIAT899_CH13195), xdhA2 (RTCIAT899_PC01505); xanthine dehydrogenase large subunit: xdhB1 (RTCIAT899_CH13200), xdhB2 (RTCIAT899_PC01500); xanthine dehydrogenase YagT iron-sulfur-binding subunit: yagT (RTCIAT899_PA00135), RTCIAT899_PC07535.
(7) Xanthine <=> Urate. Xanthine + NAD+ + H2O <=> Urate + NADH + H+ (R02103, EC 1.17.1.4). Catalysed by xanthine dehydrogenase YagR molybdenum-binding subunit: yagR, RTCIAT899_PC07525; xanthine dehydrogenase YagS FAD-binding subunit: yagS, RTCIAT899_PC07530; xanthine dehydrogenase small subunit: xdhA1, xdhA2; xanthine dehydrogenase large subunit: xdhB1, xdhB2; xanthine dehydrogenase YagT iron-sulfur-binding subunit: yagT, RTCIAT899_PC07535.

Guanine ribonucleotide biosynthesis, IMP => GDP,GTP (module M00050, complete in this genome)
(1) IMP <=> Xanthosine 5'-phosphate. IMP + NAD+ + H2O <=> Xanthosine 5'-phosphate + NADH + H+ (R01130, EC 1.1.1.205). Catalysed by IMP dehydrogenase: guaB (RTCIAT899_CH03745).
(2) Xanthosine 5'-phosphate <=> GMP. ATP + Xanthosine 5'-phosphate + Ammonia <=> AMP + Diphosphate + GMP (R01230, EC 6.3.5.2). Catalysed by GMP synthase (glutamine-hydrolysing): RTCIAT899_CH01580, RTCIAT899_CH01860, RTCIAT899_CH16940. Alternatively: ATP + Xanthosine 5'-phosphate + L-Glutamine + H2O <=> AMP + Diphosphate + GMP + L-Glutamate (R01231, EC 6.3.5.2). Catalysed by GMP synthase (glutamine-hydrolysing): RTCIAT899_CH01580, RTCIAT899_CH01860, RTCIAT899_CH16940.
(3) GMP <=> GDP. ATP + GMP <=> ADP + GDP (R00332, EC 2.7.4.8). Catalysed by guanylate kinase: gmk (RTCIAT899_CH06150).
(4) GDP <=> GTP. ATP + GDP <=> ADP + GTP (R00330, EC 2.7.4.6). Catalysed by nucleoside-diphosphate kinase: RTCIAT899_CH06255.

Pyrimidine ribonucleotide biosynthesis, UMP => UDP/UTP,CDP/CTP (module M00052, complete in this genome)
(1) UMP <=> UDP. ATP + UMP <=> ADP + UDP (R00158, EC 2.7.4.22). Catalysed by uridylate kinase: pyrH (RTCIAT899_CH08500).
(2) UDP <=> UTP. ATP + UDP <=> ADP + UTP (R00156, EC 2.7.4.6). Catalysed by nucleoside-diphosphate kinase: RTCIAT899_CH06255.
